Organism: Homo sapiens
Category: Metabolic

Reactions:
1. NADH + Dihydroxyacetone phosphate + Hydrogen Ion => NAD + Glycerol 3-phosphate; enzyme: Glycerol-3-phosphate dehydrogenase [NAD(+)], cytoplasmic (GPD1)
2. Eicosanoyl-CoA + Glycerol 3-phosphate => Coenzyme A + LPA(20:0/0:0); enzyme: Glycerol-3-phosphate acyltransferase 1, mitochondrial (GPAM)
3. LPA(20:0/0:0) + Docosadienoyl-CoA => Coenzyme A + PA(20:0/22:2(13Z,16Z)); enzyme: 1-acyl-sn-glycerol-3-phosphate acyltransferase alpha (AGPAT1)
4. Water + PA(20:0/22:2(13Z,16Z)) => DG(20:0/22:2(13Z,16Z)/0:0) + Phosphate; enzyme: Phosphatidate phosphatase LPIN1 (LPIN1)
5. Linoleoyl-CoA + DG(20:0/22:2(13Z,16Z)/0:0) => Coenzyme A + TG(20:0/22:2(13Z,16Z)/18:2(9Z,12Z)); enzyme: Diacylglycerol O-acyltransferase 1 (DGAT1)

Linked pathways:
Glycolysis via Dihydroxyacetone phosphate

Proteins:
Glycerol-3-phosphate acyltransferase 1, mitochondrial (GPAM, Q9HCL2); Glycerol-3-phosphate dehydrogenase [NAD(+)], cytoplasmic (GPD1, P21695); 1-acyl-sn-glycerol-3-phosphate acyltransferase alpha (AGPAT1, Q99943); Diacylglycerol O-acyltransferase 1 (DGAT1, O75907); Phosphatidate phosphatase LPIN1 (LPIN1, Q14693)

Metabolites:
Coenzyme A; DG(20:0/22:2(13Z,16Z)/0:0); Dihydroxyacetone phosphate; Docosadienoyl-CoA; Eicosanoyl-CoA; Glycerol 3-phosphate; Hydrogen Ion; LPA(20:0/0:0); Linoleoyl-CoA; NAD; NADH; PA(20:0/22:2(13Z,16Z)); Phosphate; TG(20:0/22:2(13Z,16Z)/18:2(9Z,12Z)); Water

Description:
A triglyceride (TG, triacylglycerol, TAG, or triacylglyceride) is an ester derived from glycerol and three fatty acids. Triglycerides are the main constituents of body fat in humans and other animals, as well as vegetable fat. They are also present in the blood to enable the bidirectional transference of adipose fat and blood glucose from the liver, and are a major component of human skin oils. (Wikipedia) De novo biosynthesis of triglycerides is also known as the phosphatidic acid pathway, and it is mainly associated with the liver and adipose tissue. All membrane-localized enzymes are coloured dark green in the image. First, dihydroxyacetone phosphate (or glycerone phosphate) from glycolysis is used by the cytosolic enzyme glycerol-3-phosphate dehydrogenase [NAD(+)] to synthesize sn-glycerol 3-phosphate. Second, the mitochondrial outer membrane enzyme glycerol-3-phosphate acyltransferase esterifies an acyl-group to the sn-1 position of sn-glycerol 3-phosphate to form 1-acyl-sn-glycerol 3-phosphate (lysophosphatidic acid or LPA). The next three steps are localized to the endoplasmic reticulum membrane. The enzyme 1-acyl-sn-glycerol-3-phosphate acyltransferase converts LPA into phosphatidic acid (1,2-diacyl-sn-glycerol 3-phosphate) by esterifying an acyl-group to the sn-2 position of the glycerol backbone. Next, magnesium-dependent phosphatidate phosphatase catalyzes the conversion of phosphatidic acid into diacylglycerol. Last, the enzyme diacylglycerol O-acyltransferase synthesizes triacylglycerol from diacylglycerol and a fatty acyl-CoA.

References:
PMID 18238778, PMID 21873652, PMID 16214399, PMID 8944226, PMID 24549054, PMID 7772607, PMID 14702039, PMID 17974005

Pathway: De Novo Triacylglycerol Biosynthesis TG(20:0/22:2(13Z,16Z)/18:2(9Z,12Z)) (SMP0019282, PW020157)